Lysine degradation in Lactiplantibacillus plantarum
Subsystem of Lactobacillus plantarum strain I61 (Tjmoutinho/Lactobacillus), a genome-scale metabolic model of Lactiplantibacillus plantarum. It holds 3 reactions and 2 genes.
The model file names no subsystems; reactions are grouped by the subsystem or pathway that their identifiers have in BiGG, VMH, KEGG or MetaCyc, so a group may be only a fragment of its pathway.

1. L-3-Aminobutyryl-CoA ammonia-lyase, EC 4.3.1.14
   L-3-Aminobutyryl-CoA <=> NH3 + H+ + Crotonyl-CoA  (cytosol)
   Genes: 1590_._324_._peg_._1906

2. 6-Amino-2-oxohexanoate cyclation
   2-Oxo-6-aminocaproate => H2O + H+ + delta1-Piperideine-2-carboxylate  (cytosol)

3. N2-(D-1-carboxylethyl)-L-lysine:NADP+ oxidoreductase (L-lysine-forming), EC 1.5.1.16
   H2O + NADP + Lysopine <=> NADPH + Pyruvate + L-Lysine + H+  (cytosol)
   Genes: 1590_._324_._peg_._3010